Lactobacillus rhamnosus strain Lrh11 (Tjmoutinho/Lactobacillus): Chloroalkane and chloroalkene degradation
Organism: Lacticaseibacillus rhamnosus
3 reactions and 3 genes.
The model file names no subsystems; reactions are grouped by the subsystem or pathway that their identifiers have in BiGG, VMH, KEGG or MetaCyc, so a group may be only a fragment of its pathway.

1. trans-3-Chloro-2-propene-1-ol:NAD+ oxidoreductase (rxn14054_c), EC 1.1.1.1
   NAD + trans-3-Chloro-2-propene-1-ol <-> NADH + H+ + 3-Chloroallyl aldehyde  (cytosol)
   Genes: 47715_._148_._peg_._2198 or 47715_._148_._peg_._2414

2. cis-3-Chloro-2-propene-1-ol:NAD+ oxidoreductase (rxn14089_c), EC 1.1.1.1
   NAD + cis-3-Chloro-2-propene-1-ol <-> NADH + H+ + cis-3-Chloroallyl aldehyde  (cytosol)
   Genes: 47715_._148_._peg_._2198 or 47715_._148_._peg_._2414

3. dichloromethane chloride-lyase (adding H2O; chloride-hydrolysing; formaldehyde-forming) (rxn00428_c), EC 4.5.1.3
   H2O + Dichloromethane <-> Formaldehyde + 2 H+ + 2 Cl-  (cytosol)
   Genes: 47715_._148_._peg_._528